1262913.0 (lanl/friendlyNets): Streptomycin biosynthesis
Organism: Parabacteroides sp. CAG:409
5 reactions and 8 genes.
The model file names no subsystems; reactions are grouped by the subsystem or pathway that their identifiers have in BiGG, VMH, KEGG or MetaCyc, so a group may be only a fragment of its pathway.

1. myo-Inositol:NAD+ 2-oxidoreductase, EC 1.1.1.18
   L-Inositol + NAD ⇌ 2-Inosose + NADH + H+  (cytosol)
   Genes: CDE61679.1 or CDE62083.1 or CDE65328.1 or CDE60783.1

2. dTTP:alpha-D-glucose-1-phosphate thymidylyltransferase, EC 2.7.7.24
   Glucose-1-phosphate + TTP → PPi + dTDPglucose  (cytosol)
   Genes: CDE61217.1

3. dTDPglucose 4,6-hydro-lyase, EC 4.2.1.46
   dTDPglucose → H2O + dTDP-4-oxo-6-deoxy-D-glucose  (cytosol)
   Genes: CDE61829.1

4. dTDP-4-dehydro-6-deoxy-D-glucose 3,5-epimerase, EC 5.1.3.13
   dTDP-4-oxo-6-deoxy-D-glucose ⇌ dTDP-4-oxo-L-rhamnose  (cytosol)
   Genes: CDE61828.1

5. dTDP-6-deoxy-L-mannose:NADP+ 4-oxidoreductase, EC 1.1.1.133
   dTDP-rhamnose + NADP ⇌ NADPH + H+ + dTDP-4-oxo-L-rhamnose  (cytosol)
   Genes: CDE58861.1